One subsystem of Path2Models BMID000000142109, a genome-scale metabolic model of Bordetella pertussis (strain ATCC 9797 / DSM 5571 / NCTC 10739 / 18323): 24 reactions and 15 genes.
The model assigns no subsystems; reactions are grouped by the KEGG pathway of their KEGG reaction, so a group may be only a fragment of its pathway. Arrows are two-way because the pipeline did not curate directions.

- (6R)-5,10-methylenetetrahydrofolate + dUMP ⇌ dTMP + dihydrofolate(2-) in the intracellular. 5,10-Methylenetetrahydrofolate:dUMP C-methyltransferase (EC 2.1.1.45), encoded by BN118_2819.
- H(+) + NADH(2-) + dihydrofolate(2-) ⇌ (6S)-5,6,7,8-tetrahydrofolate + NAD(+) in the intracellular. 5,6,7,8-tetrahydrofolate:NAD+ oxidoreductase (EC 1.5.1.3), encoded by BN118_2820.
- H(+) + NADH(2-) + folate ⇌ dihydrofolate(2-) + NAD(+) in the intracellular. dihydrofolate:NAD+ oxidoreductase (EC 1.5.1.3), encoded by BN118_2820.
- H(+) + dihydrofolate(2-) + NADPH ⇌ NADP(+) + (6S)-5,6,7,8-tetrahydrofolate in the intracellular. 5,6,7,8-tetrahydrofolate:NADP+ oxidoreductase (EC 1.5.1.3), encoded by BN118_2820.
- H(+) + NADPH + folate ⇌ dihydrofolate(2-) + NADP(+) in the intracellular. dihydrofolate:NADP+ oxidoreductase (EC 1.5.1.3), encoded by BN118_2820.
- H(+) + (6R)-5,10-methylenetetrahydrofolate + NADPH ⇌ 5-methyltetrahydrofolate(2-) + NADP(+) in the intracellular. 5-methyltetrahydrofolate:NADP+ oxidoreductase (EC 1.5.1.20, 1.7.99.5), encoded by BN118_3210.
- L-methionine zwitterion + (6S)-5,6,7,8-tetrahydrofolate ⇌ homocysteine zwitterion + 5-methyltetrahydrofolate(2-) in the intracellular. 5-Methyltetrahydrofolate:L-homocysteine S-methyltransferase (EC 2.1.1.13, 2.1.1.14), encoded by BN118_0489 or BN118_1959.
- H(+) + NADH(2-) + (6R)-5,10-methylenetetrahydrofolate ⇌ 5-methyltetrahydrofolate(2-) + NAD(+) in the intracellular. 5-methyltetrahydrofolate:NAD+ oxidoreductase (EC 1.5.1.20), encoded by BN118_3210.
- 2 H(+) + 2 reduced ferredoxin + (6R)-5,10-methylenetetrahydrofolate ⇌ 2 oxidized ferredoxin + 5-methyltetrahydrofolate(2-) in the intracellular. 5-methyltetrahydrofolate:ferredoxin oxidoreductase (EC 1.5.7.1), encoded by BN118_3210.
- 2 H(+) + 2 NADH(2-) + folate ⇌ (6S)-5,6,7,8-tetrahydrofolate + 2 NAD(+) in the intracellular. 5,6,7,8-tetrahydrofolate:NAD+ oxidoreductase (EC 1.5.1.3), encoded by BN118_2820.
- (6R)-5,10-methylenetetrahydrofolate + NAD(+) ⇌ NADH(2-) + (6R)-5,10-methenyltetrahydrofolate in the intracellular. 5,10-methylenetetrahydrofolate:NAD+ oxidoreductase (EC 1.5.1.15, 1.5.1.5), encoded by BN118_1329 or BN118_1504.
- H2O + N(1)-(5-phospho-D-ribosyl)glycinamide(1-) + (6R)-5,10-methenyltetrahydrofolate ⇌ 2 H(+) + N(2)-formyl-N(1)-(5-phospho-D-ribosyl)glycinamide(2-) + (6S)-5,6,7,8-tetrahydrofolate in the intracellular. R04326 (EC 2.1.2.2), encoded by BN118_0459 or BN118_1617.
- H(+) + N(2)-formyl-N(1)-(5-phospho-D-ribosyl)glycinamide(2-) + (6S)-5,6,7,8-tetrahydrofolate ⇌ 10-formyltetrahydrofolate(2-) + N(1)-(5-phospho-D-ribosyl)glycinamide(1-) in the intracellular. 10-Formyltetrahydrofolate:5'-phosphoribosylglycinamide formyltransferase (EC 2.1.2.2), encoded by BN118_0459 or BN118_1617 or BN118_3673.
- 10-formyltetrahydrofolate(2-) + 5-amino-1-(5-phospho-D-ribosyl)imidazole-4-carboxamide(2-) ⇌ 5-formamido-1-(5-phospho-D-ribosyl)imidazole-4-carboxamide(2-) + (6S)-5,6,7,8-tetrahydrofolate in the intracellular. 10-Formyltetrahydrofolate:5'-phosphoribosyl-5-amino-4-imidazolecarboxamide formyltransferase (EC 2.1.2.3), encoded by BN118_3673 or BN118_0459 or BN118_1617.
- (6R)-5,10-methylenetetrahydrofolate + H2O + glycine ⇌ L-serine + (6S)-5,6,7,8-tetrahydrofolate in the intracellular. 5,10-Methylenetetrahydrofolate:glycine hydroxymethyltransferase (EC 2.1.2.1), encoded by BN118_2863 or BN118_3406.
- NH4(+) + dihydrolipoylprotein + (6R)-5,10-methylenetetrahydrofolate ⇌ (6S)-5,6,7,8-tetrahydrofolate + S(8)-aminomethyldihydrolipoylprotein in the intracellular. S-aminomethyldihydrolipoylprotein:(6S)-tetrahydrofolate aminomethyltransferase (ammonia-forming) (EC 2.1.2.10), encoded by BN118_3406 or BN118_2863.
- H2O + 10-formyltetrahydrofolate(2-) ⇌ H(+) + formate + (6S)-5,6,7,8-tetrahydrofolate in the intracellular. 10-Formyltetrahydrofolate amidohydrolase (EC 3.5.1.10), encoded by BN118_1512 or BN118_3631.
- ATP + formate + (6S)-5,6,7,8-tetrahydrofolate ⇌ 10-formyltetrahydrofolate(2-) + ADP + phosphate in the intracellular. Formate:tetrahydrofolate ligase (ADP-forming) (EC 3.5.4.9, 6.3.4.3), encoded by BN118_0459 or BN118_1617 or BN118_3673.
- H2O + (6R)-5,10-methenyltetrahydrofolate ⇌ H(+) + 10-formyltetrahydrofolate(2-) in the intracellular. 5,10-Methenyltetrahydrofolate 5-hydrolase (decyclizing) (EC 3.5.4.9, 6.3.4.3), encoded by BN118_1329 or BN118_1504.
- (6S)-5,6,7,8-tetrahydrofolate + N-formylmethionyl-tRNA(fMet) ⇌ 10-formyltetrahydrofolate(2-) + Met-tRNA(Met) in the intracellular. 10-Formyltetrahydrofolate:L-methionyl-tRNA N-formyltransferase (EC 2.1.2.9), encoded by BN118_3513.
- 2 H(+) + 2 NADPH + folate ⇌ 2 NADP(+) + (6S)-5,6,7,8-tetrahydrofolate in the intracellular. 5,6,7,8-tetrahydrofolate:NADP+ oxidoreductase (EC 1.5.1.3), encoded by BN118_2820.
- (6R)-5,10-methylenetetrahydrofolate + NADP(+) ⇌ (6R)-5,10-methenyltetrahydrofolate + NADPH in the intracellular. 5,10-methylenetetrahydrofolate:NADP+ oxidoreductase (EC 1.5.1.5), encoded by BN118_1329 or BN118_1504.
- H2O + (6R)-5,10-methenyltetrahydrofolate ⇌ H(+) + 5-Formyltetrahydrofolate in the intracellular. S-Aminomethyldihydrolipoylprotein:(6S)-tetrahydrofolate aminomethyltransferase (ammonia-forming) (EC 2.1.2.10), encoded by BN118_3406.
- D-alanine zwitterion + (6R)-5,10-methylenetetrahydrofolate + H2O ⇌ 2-methylserine zwitterion + (6S)-5,6,7,8-tetrahydrofolate in the intracellular. 5,10-Methylenetetrahydrofolate:D-alanine 2-hydroxymethyltransferase (EC 2.1.2.7), encoded by BN118_2863 or BN118_3406.

Genes: BN118_0459, BN118_1617, BN118_3673, BN118_2819, BN118_2863, BN118_3406, BN118_0489, BN118_1959, BN118_1512, BN118_3631, BN118_2820, BN118_3210, BN118_1329, BN118_1504, BN118_3513

Subsystem: One carbon pool by folate